One subsystem of AGORA2 Lactococcus lactis subsp cremoris A76, a genome-scale metabolic model of Lactococcus lactis subsp cremoris A76, version 2.01: 21 reactions and 15 genes.
Reactions are grouped by the subsystem they have in other AGORA2 strains.

reaction | equation | compartment | EC | gene rule | PMID
Methyltransferase | 5 Methyltetrahydropteroyltri L glutamate + S-Adenosyl-L-homocysteine + H+ ⇌ S-Adenosyl-L-methionine + Tetrahydropteroyltri L glutamate | cytoplasm | 2.1.1.- | LLH_RS06585 | -
Adenosylhomocysteinase | S-Adenosyl-L-homocysteine + H2O ⇌ Adenosine + L-homocysteine | cytoplasm | 3.3.1.1 | LLH_RS10580 | -
O-Acetyl-L-homoserine acetate-lyase | O-Acetyl-L-homoserine + Reduced thioredoxin + thiosulfate(2-) ⇌ Acetate + H+ + L-homocysteine + Sulfite + Oxidized thioredoxin | cytoplasm | 2.5.1.49 | LLH_RS00360 | -
cysteine synthase (Thiosulfate) | O-Acetyl-L-serine + Reduced thioredoxin + thiosulfate(2-) ⇌ Acetate + L-cysteine + H+ + Sulfite + Oxidized thioredoxin | cytoplasm | 2.5.1.47 | LLH_RS08420 or LLH_RS09800 | -
Cysteine Desulfhydrase | L-cysteine + H2O → Hydrogen sulfide + Ammonium + Pyruvate | cytoplasm | 4.4.1.1 | LLH_RS08425 or LLH_RS09275 | -
O-acetylhomoserine (thiol)-lyase | O-Acetyl-L-homoserine + Hydrogen sulfide → Acetate + H+ + L-homocysteine | cytoplasm | 2.5.1.49 | LLH_RS00360 | -
5-MethyltetrahydrofolateL-homocysteine S-methyltransferase | 5-Methyltetrahydrofolate + L-homocysteine ⇌ H+ + L-methionine + 5,6,7,8-Tetrahydrofolate | cytoplasm | 2.1.1.13 | - | -
Methionine Adenosyltransferase | ATP + H2O + L-methionine → S-Adenosyl-L-methionine + phosphate + Diphosphate | cytoplasm | 2.5.1.6 | LLH_RS10435 | -
L-methionine-S-oxide reductase, reversible | L-Methionine Sulfoxide + Reduced thioredoxin ⇌ H2O + L-methionine + Oxidized thioredoxin | cytoplasm | 1.8.4.13, 1.8.4.14 | LLH_RS11060 | -
5 methyltetrahydropteroyltriglutamate homocysteine S methyltransferase | 5 Methyltetrahydropteroyltri L glutamate + L-homocysteine → L-methionine + Tetrahydropteroyltri L glutamate | cytoplasm | 2.1.1.14 | LLH_RS06585 | -
cysteine synthase | O-Acetyl-L-serine + Hydrogen sulfide → Acetate + L-cysteine + H+ | cytoplasm | 2.5.1.47 | LLH_RS08420 or LLH_RS09800 | -
O-Acetyl-L-homoserine succinate-lyase (adding cysteine) | O-Acetyl-L-homoserine + L-cysteine → Acetate + L-cystathionine + H+ | cytoplasm | 2.5.1.48 | LLH_RS10570 | -
Cystathionine G-Lyase | L-cystathionine + H2O → 2-Oxobutanoate + L-cysteine + Ammonium | cytoplasm | 4.4.1.1 | LLH_RS08425 | -
O-succinylhomoserine lyase reversible | L-cysteine + O-Succinyl-L-homoserine ⇌ L-cystathionine + H+ + Succinate | cytoplasm | 4.2.99.9 | LLH_RS10570 | -
cystathionine b-lyase | L-cystathionine + H2O → L-homocysteine + Ammonium + Pyruvate | cytoplasm | 4.4.1.8 | LLH_RS09275 | -
O-succinylhomoserine lyase (H2S), irreversible | Hydrogen sulfide + O-Succinyl-L-homoserine → H+ + L-homocysteine + Succinate | cytoplasm | 4.2.99.9 | LLH_RS00360 | -
S-adenosylhomocysteine nucleosidase reversible | S-Adenosyl-L-homocysteine + H2O ⇌ Adenine + S-Ribosyl-L-homocysteine | cytoplasm | 3.2.2.9 | LLH_RS02595 and LLH_RS02595 | -
S-ribosylhomocysteine cleavage enzyme | S-Ribosyl-L-homocysteine → 4,5-dihydroxy-2,3-pentanedione + L-homocysteine | cytoplasm | 4.4.1.21 | LLH_RS01550 | -
Serine acetyltransferase (EC 2.3.1.30) | Acetyl-CoA + L-serine → O-Acetyl-L-serine + CoA | cytoplasm | 2.3.1.30 | LLH_RS02740 | -
O-succinylhomoserine lyase (elimination) | H2O + O-Succinyl-L-homoserine → 2-Oxobutanoate + H+ + Ammonium + Succinate | cytoplasm | - | LLH_RS10570 | -
L-Serine Ammonia-Lyase Ec:4.3.1.17 | L-serine → Ammonium + Pyruvate | cytoplasm | 4.3.1.17 | LLH_RS08155 and LLH_RS08160 | -

Subsystem: Methionine and cysteine metabolism